Organism: Homo sapiens
Category: Metabolite Pathway / Metabolic

Summary
A triglyceride (TG, triacylglycerol, TAG, or triacylglyceride) is an ester derived from glycerol and three fatty acids. Triglycerides are the main constituents of body fat in humans and other animals, as well as vegetable fat. They are also present in the blood to enable the bidirectional transference of adipose fat and blood glucose from the liver, and are a major component of human skin oils. (Wikipedia) De novo biosynthesis of triglycerides is also known as the phosphatidic acid pathway, and it is mainly associated with the liver and adipose tissue. All membrane-localized enzymes are coloured dark green in the image. First, dihydroxyacetone phosphate (or glycerone phosphate) from glycolysis is used by the cytosolic enzyme glycerol-3-phosphate dehydrogenase [NAD(+)] to synthesize sn-glycerol 3-phosphate. Second, the mitochondrial outer membrane enzyme glycerol-3-phosphate acyltransferase esterifies an acyl-group to the sn-1 position of sn-glycerol 3-phosphate to form 1-acyl-sn-glycerol 3-phosphate (lysophosphatidic acid or LPA). The next three steps are localized to the endoplasmic reticulum membrane. The enzyme 1-acyl-sn-glycerol-3-phosphate acyltransferase converts LPA into phosphatidic acid (1,2-diacyl-sn-glycerol 3-phosphate) by esterifying an acyl-group to the sn-2 position of the glycerol backbone. Next, magnesium-dependent phosphatidate phosphatase catalyzes the conversion of phosphatidic acid into diacylglycerol. Last, the enzyme diacylglycerol O-acyltransferase synthesizes triacylglycerol from diacylglycerol and a fatty acyl-CoA.

Reactions and transport
1. NADH + Dihydroxyacetone phosphate + Hydrogen Ion => NAD + Glycerol 3-phosphate; enzyme: Glycerol-3-phosphate dehydrogenase [NAD(+)], cytoplasmic (GPD1)
2. Isoeicosanoyl-CoA + Glycerol 3-phosphate => Coenzyme A + LPA(i-20:0/0:0); enzyme: Glycerol-3-phosphate acyltransferase 1, mitochondrial (GPAM)
3. LPA(i-20:0/0:0) + Tetradecanoyl-CoA => Coenzyme A + PA(i-20:0/14:0); enzyme: 1-acyl-sn-glycerol-3-phosphate acyltransferase alpha (AGPAT1)
4. Water + PA(i-20:0/14:0) => DG(i-20:0/14:0/0:0) + Phosphate; enzyme: Phosphatidate phosphatase LPIN1 (LPIN1)
5. DG(i-20:0/14:0/0:0) + Heneicosanoyl-CoA => Coenzyme A + TG(i-20:0/14:0/21:0); enzyme: Diacylglycerol O-acyltransferase 1 (DGAT1)

Linked pathways
Glycolysis via Dihydroxyacetone phosphate

Proteins
Glycerol-3-phosphate acyltransferase 1, mitochondrial (GPAM, Q9HCL2); Glycerol-3-phosphate dehydrogenase [NAD(+)], cytoplasmic (GPD1, P21695); 1-acyl-sn-glycerol-3-phosphate acyltransferase alpha (AGPAT1, Q99943); Diacylglycerol O-acyltransferase 1 (DGAT1, O75907); Phosphatidate phosphatase LPIN1 (LPIN1, Q14693)

Metabolites
Coenzyme A; DG(i-20:0/14:0/0:0); Dihydroxyacetone phosphate; Glycerol 3-phosphate; Heneicosanoyl-CoA; Hydrogen Ion; Isoeicosanoyl-CoA; LPA(i-20:0/0:0); NAD; NADH; PA(i-20:0/14:0); Phosphate; TG(i-20:0/14:0/21:0); Tetradecanoyl-CoA; Water

References
PMID 18238778, PMID 21873652, PMID 16214399, PMID 8944226, PMID 24549054, PMID 7772607, PMID 14702039, PMID 17974005

Pathway: De Novo Triacylglycerol Biosynthesis TG(i-20:0/14:0/21:0) (SMP0039934, PW040838)